reactive oxygen species degradation in an organism or community that the file does not name
Subsystem of Model Exported from COBRA Toolbox (sybirg/S12_gem), a genome-scale metabolic model of an organism or community that the file does not name. It holds 3 reactions and 6 genes.

- 2 glutathione + hydrogen peroxide => glutathione disulfide + 2 H2O in the unknownCompartment1. glutathione peroxidase, encoded by RPPX_RS05265.
- 2 hydrogen peroxide => oxygen + 2 H2O in the unknownCompartment1. catalase, encoded by RPPX_RS06820 or RPPX_RS08795 or RPPX_RS25190.
- 2 H+ + 2 superoxide => hydrogen peroxide + oxygen in the unknownCompartment1. superoxide dismutase, encoded by RPPX_RS04385 or RPPX_RS04540.